Cardiolipin Biosynthesis CL(i-12:0/a-21:0/a-13:0/18:2(9Z,11Z)) (SMP0050432, PW051340)

Organism: Homo sapiens
Category: Disease

Description:
Cardiolipin (CL) is an important component of the inner mitochondrial membrane where it constitutes about 20% of the total lipid composition. It is essential for the optimal function of numerous enzymes that are involved in mitochondrial energy metabolism. (Wikipedia) Cardiolipin biosynthesis occurs mainly in the mitochondria, but there also exists an alternative synthesis route for CDP-diacylglycerol that takes place in the endoplasmic reticulum. This second route may supplement this pathway. All membrane-localized enzymes are coloured dark green in the image. First, dihydroxyacetone phosphate (or glycerone phosphate) from glycolysis is used by the cytosolic enzyme glycerol-3-phosphate dehydrogenase [NAD(+)] to synthesize sn-glycerol 3-phosphate. Second, the mitochondrial outer membrane enzyme glycerol-3-phosphate acyltransferase esterifies an acyl-group to the sn-1 position of sn-glycerol 3-phosphate to form 1-acyl-sn-glycerol 3-phosphate (lysophosphatidic acid or LPA). Third, the enzyme 1-acyl-sn-glycerol-3-phosphate acyltransferase converts LPA into phosphatidic acid (PA or 1,2-diacyl-sn-glycerol 3-phosphate) by esterifying an acyl-group to the sn-2 position of the glycerol backbone. PA is then transferred to the inner mitochondrial membrane to continue cardiolipin synthesis. Fourth, magnesium-dependent phosphatidate cytidylyltransferase catalyzes the conversion of PA into CDP-diacylglycerol. Fifth, CDP-diacylglycerol--glycerol-3-phosphate 3-phosphatidyltransferase synthesizes phosphatidylglycerophosphate (PGP). Sixth, phosphatidylglycerophosphatase and protein-tyrosine phosphatase dephosphorylates PGP to form phosphatidylglycerol (PG). Last, cardiolipin synthase catalyzes the synthesis of cardiolipin by transferring a phosphatidyl group from a second CDP-diacylglycerol to PG. It requires a divalent metal cation cofactor. Newly synthesized cardiolipins undergo remodeling, a process carried out by the enzyme tafazzin. A mutated tafazzin gene disrupts this post-synthetic remodeling and causes Barth syndrome (BTHS), an X-linked human disease (PMID: 16973164). BTHS patients seem to lack acyl specificity and consequently, many potential cardiolipin species can exist (PMID: 16226238).

Reactions and transport:
1. NADH + Dihydroxyacetone phosphate + Hydrogen Ion => NAD + Glycerol 3-phosphate; catalysed by Glycerol-3-phosphate dehydrogenase [NAD(+)], cytoplasmic (GPD1)
2. Isododecanoyl-CoA + Glycerol 3-phosphate => Coenzyme A + LPA(i-12:0/0:0); catalysed by Glycerol-3-phosphate acyltransferase 1, mitochondrial (GPAM)
3. LPA(i-12:0/0:0) + Anteisoheneicosanoyl-CoA => Coenzyme A + PA(i-12:0/a-21:0); catalysed by 1-acyl-sn-glycerol-3-phosphate acyltransferase epsilon (AGPAT5)
4. Cytidine triphosphate + PA(i-12:0/a-21:0) => CDP-DG(i-12:0/a-21:0) + Pyrophosphate; catalysed by Phosphatidate cytidylyltransferase 2 (CDS2); EC 2.7.7.41
5. CDP-DG(i-12:0/a-21:0) + Glycerol 3-phosphate => Cytidine monophosphate + PGP(i-12:0/a-21:0); catalysed by CDP-diacylglycerol--glycerol-3-phosphate 3-phosphatidyltransferase, mitochondrial (PGS1); EC 2.7.8.5
6. Water + PGP(i-12:0/a-21:0) => Phosphate + PG(i-12:0/a-21:0); catalysed by Phosphatidylglycerophosphatase and protein-tyrosine phosphatase 1 (PTPMT1)
7. CDP-DG(a-13:0/18:2(9Z,11Z)) + PG(i-12:0/a-21:0) => Cytidine monophosphate + CL(i-12:0/a-21:0/a-13:0/18:2(9Z,11Z)); catalysed by Cardiolipin synthase (CRLS1)

Linked pathways:
Glycolysis via Dihydroxyacetone phosphate

Proteins:
Phosphatidate cytidylyltransferase 2 (CDS2, O95674); Cardiolipin synthase (CRLS1, Q9UJA2); CDP-diacylglycerol--glycerol-3-phosphate 3-phosphatidyltransferase, mitochondrial (PGS1, Q32NB8); Glycerol-3-phosphate acyltransferase 1, mitochondrial (GPAM, Q9HCL2); Glycerol-3-phosphate dehydrogenase [NAD(+)], cytoplasmic (GPD1, P21695); Phosphatidylglycerophosphatase and protein-tyrosine phosphatase 1 (PTPMT1, Q8WUK0); 1-acyl-sn-glycerol-3-phosphate acyltransferase epsilon (AGPAT5, Q9NUQ2)

Metabolites:
Anteisoheneicosanoyl-CoA; CDP-DG(a-13:0/18:2(9Z,11Z)); CDP-DG(i-12:0/a-21:0); CL(i-12:0/a-21:0/a-13:0/18:2(9Z,11Z)); Coenzyme A; Cytidine monophosphate; Cytidine triphosphate; Dihydroxyacetone phosphate; Glycerol 3-phosphate; Hydrogen Ion; Isododecanoyl-CoA; LPA(i-12:0/0:0); NAD; NADH; PA(i-12:0/a-21:0); PG(i-12:0/a-21:0); PGP(i-12:0/a-21:0); Phosphate; Pyrophosphate; Water

References:
PMID 16678169, PMID 21173190, PMID 22409430, PMID 18238778, PMID 16460752, PMID 24549054, PMID 7772607, PMID 14702039, PMID 17974005